miBC2022_Adlercreutzia_aquisgranensis_DSM108611-draft (thh32/MiMiC2): formaldehyde assimilation III (dihydroxyacetone cycle)
Organism: an organism or community that the file does not name
7 reactions and 5 genes.

1. D-Fructose-1,6-bisphosphate 1-phosphohydrolase, EC 3.1.3.11
   H2O + D-fructose-1,6-bisphosphate => Phosphate + D-fructose-6-phosphate  (cytosol)
   Genes: NODE_8_length_153514_cov_386.086205_29238_31130

2. sedoheptulose-7-phosphate:D-glyceraldehyde-3-phosphate glyceronetransferase, EC 2.2.1.2
   Glyceraldehyde3-phosphate + Sedoheptulose7-phosphate <=> D-fructose-6-phosphate + D-Erythrose4-phosphate  (cytosol)
   Genes: NODE_16_length_40998_cov_389.572420_14140_13472

3. D-glyceraldehyde-3-phosphate aldose-ketose-isomerase, EC 5.3.1.1
   Glyceraldehyde3-phosphate <=> Glycerone-phosphate  (cytosol)
   Genes: NODE_4_length_210001_cov_364.168847_4839_5591

4. D-Glyceraldehyde-3-phosphate:NAD+ oxidoreductase(phosphorylating), EC 1.2.1.12
   Phosphate + NAD + Glyceraldehyde3-phosphate <=> H+ + NADH + 1,3-Bisphospho-D-glycerate  (cytosol)
   Genes: NODE_4_length_210001_cov_364.168847_2565_3554

5. ATP:3-phospho-D-glycerate 1-phosphotransferase, EC 2.7.2.3
   ATP + 3-Phosphoglycerate <=> ADP + 1,3-Bisphospho-D-glycerate  (cytosol)
   Genes: NODE_4_length_210001_cov_364.168847_3638_4807

6. beta-D-Fructose 1,6-bisphosphate 1-phosphohydrolase, EC 3.1.3.11
   H2O + 1,6-di-O-phosphonato-beta-D-fructofuranose => Phosphate + 6-O-phosphonato-beta-D-fructofuranose  (cytosol)
   Genes: NODE_8_length_153514_cov_386.086205_29238_31130

7. Fructose-bisphosphatase, EC 3.1.3.11
   H2O + 1,6-di-O-phosphonato-beta-D-fructofuranose => Phosphate + D-fructose-6-phosphate  (cytosol)
   Genes: NODE_8_length_153514_cov_386.086205_29238_31130